# Nitrogen cycle - Agrilactobacillus fermenti
KEGG pathway afk01310
Organism: Agrilactobacillus fermenti (Prokaryotes > Bacteria > Bacilli > Agrilactobacillus)
Projected from a reference pathway through KEGG orthologs, so not all of it need apply to this organism.
Only part of this genome's gene assignments is listed here.
Class: Pathway map

Reactions
* Nitrate => Nitrite. Nitrite + Acceptor + H2O <=> Nitrate + Reduced acceptor (R00798, EC 1.7.99.-). Catalysed by nitrate reductase / nitrite oxidoreductase, beta subunit: narH (ACNAN0_11495); nitrate reductase gamma subunit: narI (ACNAN0_11485).
* Nitrate => Nitrite. Nitrate + Hydroquinone <=> Nitrite + Quinone + H2O (R09497, EC 1.7.5.1). Catalysed by nitrate reductase / nitrite oxidoreductase, beta subunit: narH; nitrate reductase gamma subunit: narI.
